One subsystem of lane122s000532_bin.1.p (franciscozorrilla/soil_auxo), a genome-scale metabolic model of an organism or community that the file does not name: 3 reactions and 2 genes.
The model file names no subsystems; reactions are grouped by the subsystem or pathway that their identifiers have in BiGG, VMH, KEGG or MetaCyc, so a group may be only a fragment of its pathway.

reaction | equation | compartment | EC | gene rule | PMID
Glycerate kinase | ATP + (R)-Glycerate -> 3-Phospho-D-glycerate + ADP + H+ | cytosol | 2.7.1.31 | NODE_4_length_390096_cov_162_511842_1 | -
Glycolate dehydrogenase (NAD) | Glyoxylate + H+ + NADH -> Glycolate + NAD+ | cytosol | 1.1.1.26, 1.1.1.29, 1.1.1.79 | NODE_2_length_1413223_cov_135_813849_9 | -
Glycolate dehydrogenase (NADP) | Glyoxylate + H+ + NADPH -> Glycolate + NADP+ | cytosol | 1.1.1.79 | NODE_2_length_1413223_cov_135_813849_9 | -

Subsystem: Glyoxylate Metabolism